DNA replication - Pseudonocardia sp. HH130629-09
KEGG pathway pseh03030
Organism: Pseudonocardia sp. HH130629-09 (Prokaryotes > Bacteria > Actinomycetota > Pseudonocardia)
Projected from a reference pathway through KEGG orthologs, so not all of it need apply to this organism.
Class: Genetic Information Processing > Replication and repair

Genes:
* XF36_08025: hypothetical protein [K02342; EC 2.7.7.7]
* XF36_15620: DNA polymerase III subunit alpha [K02337; EC 2.7.7.7]
* XF36_23475: DNA polymerase III subunit gamma/tau [K02343; EC 2.7.7.7]
* XF36_25155: DNA polymerase III subunit delta' [K02341; EC 2.7.7.7]
* XF36_16855: hypothetical protein [K02340; EC 2.7.7.7]
* XF36_25485: DNA polymerase III subunit beta [K02338; EC 2.7.7.7]
* XF36_27490: helicase DnaB [K02314; EC 5.6.2.3]
* XF36_16550: DNA primase [K02316; EC 2.7.7.101]
* XF36_06685: hypothetical protein [K03111]
* XF36_27505: single-stranded DNA-binding protein [K03111]
* XF36_15055: acid phosphatase [K22316; EC 3.1.26.4, 3.1.3.73]
* XF36_11705: DNA polymerase I [K02335; EC 2.7.7.7]
* XF36_18970: DNA ligase [K01972; EC 6.5.1.2]
